beta-alanine biosynthesis I in Nostoc punctiforme
Subsystem of Nostoc-punctiforme (paromita98/RECONSTRUCTION-OF-GENOME-SCALE-METABOLIC-MODEL), a genome-scale metabolic model of Nostoc punctiforme. It holds 7 reactions and 6 genes.

- H2O + O2 + Putrescine → H2O2 + NH3 + 4-Aminobutanal in the cytosol. Putrescine:oxygen oxidoreductase (deaminating) (EC 1.4.3.22), encoded by NC_010628_1_6115569_6113656.
- H2O + O2 + Histamine → H2O2 + NH3 + Imidazole acetaldehyde in the cytosol. 1H-Imidazole-4-ethanamine:oxygen oxidoreductase (deaminating) (copper-containing) (EC 1.4.3.22), encoded by NC_010628_1_6115569_6113656.
- H2O + O2 + Tryptamine → H2O2 + NH3 + Indoleacetaldehyde in the cytosol. Tryptamine:oxygen oxidoreductase(deaminating)(flavin-containing) (EC 1.4.3.22), encoded by NC_010628_1_6115569_6113656.
- H2O + Betaine aldehyde + NAD → 2 H+ + NADH + BET in the cytosol. p-cumic alcohol:NAD+ oxidoreductase (EC 1.2.1.8), encoded by NC_010628_1_1438448_1439881 or NC_010628_1_2493566_2492061 or NC_010628_1_5750444_5749089 or NC_010628_1_6292735_6291233 or NC_010628_1_6551287_6552795.
- H2O + Betaine aldehyde + NADP ⇌ 2 H+ + NADPH + BET in the cytosol. p-Cumic alcohol:NADP+ oxidoreductase (EC 1.2.1.8), encoded by NC_010628_1_1438448_1439881 or NC_010628_1_2493566_2492061 or NC_010628_1_5750444_5749089 or NC_010628_1_6292735_6291233 or NC_010628_1_6551287_6552795.
- H2O + O2 + 1,3-Propanediamine → H2O2 + NH3 + 3-Aminopropanal in the cytosol. primary-amine oxidase (EC 1.4.3.22), encoded by NC_010628_1_6115569_6113656.
- H2O + O2 + N-Methylputrescine → H2O2 + NH3 + 4-Methylaminobutanal in the cytosol. rxn03639 (EC 1.4.3.22), encoded by NC_010628_1_6115569_6113656.

Genes: NC_010628_1_6115569_6113656, NC_010628_1_1438448_1439881, NC_010628_1_2493566_2492061, NC_010628_1_5750444_5749089, NC_010628_1_6292735_6291233, NC_010628_1_6551287_6552795